One subsystem of blankName (saracardoso/Metabolic_Models), a genome-scale metabolic model of Homo sapiens: 73 reactions and 75 genes.

1. MAR04030, EC 2.7.4.6
   ADP + CTP ⇌ ATP + CDP  (mitochondria)
   Genes: NME1-NME2 or NME3 or NME4 or NME5 or NME7 or NME6 or NME1 or NME2
   Evidence: PMID 132087
   Rhea 25240, 25237; KEGG R00570; MetaNetX MNXR101936

2. MAR04670, EC 2.7.4.6
   ADP + dCTP → ATP + dCDP  (cytosol)
   Genes: NME1-NME2 or NME3 or NME4 or NME5 or NME7 or NME6 or NME1 or NME2
   Evidence: PMID 11768308, 2546816, 2832402
   Rhea 27681, 27678; KEGG R02326; MetaNetX MNXR101939 Closed in the default model.

3. MAR04512, EC 2.7.4.14
   ADP + dCDP ⇌ ATP + dCMP  (cytosol)
   Genes: CMPK1
   Evidence: PMID 10462544, 11912132
   Rhea 25097, 25094; KEGG R01665; MetaNetX MNXR97053

4. MAR04510, EC 3.1.3.5
   dCMP + H2O → deoxycytidine + Pi  (cytosol)
   Genes: ACP3 or NT5C2 or NT5C1A or NT5C3A or NT5C or NT5E or NT5C3B or RBAK or NT5C1B or NT5M or NT5C1B-RDH14
   Evidence: PMID 11690631, 17405878, 6284244, 7999131
   KEGG R01664; MetaNetX MNXR102033 Closed in the default model.

5. MAR04513, EC 2.7.1.74
   ATP + deoxycytidine → ADP + dCMP + H+  (cytosol)
   Genes: DCK
   Evidence: PMID 12036920, 1657002, 213049, 8399394, 9342341, 9593124
   KEGG R01666; MetaNetX MNXR95433

6. MAR04514, EC 3.5.4.14
   deoxycytidine + H2O → deoxyuridine + NH3  (cytosol)
   Genes: AICDA or CDA
   KEGG R02485; MetaNetX MNXR97207 Closed in the default model.

7. MAR06623, EC 2.7.1.21
   deoxyuridine + dGTP → dGDP + dUMP + H+  (cytosol)
   Genes: TK1
   Evidence: PMID 11812127
   MetaNetX MNXR103518

8. MAR04642, EC 3.1.3.-
   dUMP + H2O → deoxyuridine + Pi  (cytosol)
   Genes: NT5C or NT5M
   KEGG R02102; MetaNetX MNXR102028 Closed in the default model.

9. MAR04644, EC 2.1.1.45
   5,10-methylene-THF + dUMP ⇌ dihydrofolate + dTMP  (cytosol)
   Genes: TYMS
   Evidence: PMID 15375535, 15992031, 34155, 3567221, 8621617
   Rhea 12107, 12104; KEGG R02101; MetaNetX MNXR104889

10. MAR04056, EC 3.1.3.5, 3.1.3.35
   dTMP + H2O → Pi + thymidine  (cytosol)
   Genes: ACP3 or NT5C2 or NT5C1A or NT5C3A or NT5C or NT5E or NT5C3B or RBAK or NT5C1B or NT5M or NT5C1B-RDH14
   Evidence: PMID 14235544, 15262124, 15990964
   Rhea 11081, 11080; KEGG R01569; MetaNetX MNXR102035 Closed in the default model.

11. MAR04485, EC 2.4.2.1, 2.4.2.4
   2-deoxy-D-ribose-1-phosphate + thymine ⇌ Pi + thymidine  (cytosol)
   Genes: TYMP or PNP
   Evidence: PMID 15262124, 15990964
   KEGG R01570; MetaNetX MNXR104887

12. MAR04637, EC 2.7.4.12, 2.7.4.9
   ADP + dTDP ⇌ ATP + dTMP  (cytosol)
   Genes: DTYMK
   Evidence: PMID 8845311
   Rhea 13520, 13517; KEGG R02094; MetaNetX MNXR97804

13. MAR04675, EC 2.7.4.6
   ATP + dUDP → ADP + dUTP  (mitochondria)
   Genes: NME1-NME2 or NME3 or NME4 or NME5 or NME7 or NME6 or NME1 or NME2
   Evidence: PMID 132087
   Rhea 28583, 28582; KEGG R02331; MetaNetX MNXR101938 Closed in the default model.

14. MAR04643, EC 3.6.1.23, 3.6.1.19
   dUTP + H2O → dUMP + H+ + PPi  (mitochondria)
   Genes: ITPA or DUT
   Evidence: PMID 8631816
   Rhea 10249, 10248; KEGG R02100; MetaNetX MNXR97822

15. MAR06621, EC 1.17.4.1
   dUTP + H2O + oxidized thioredoxin ⇌ thioredoxin + UTP  (mitochondria)
   Genes: (RRM2B and TXN2 and RRM1 and RRM2) or (RRM2B and TXN and RRM1 and RRM2)
   Evidence: PMID 6997299, 8483833
   KEGG R02023

16. Ribonucleoside-Diphosphate Reductase, EC 1.17.4.1
   thioredoxin + UTP → dUTP + H2O + oxidized thioredoxin  (mitochondria)
   Evidence: PMID 6997299, 8483833 Closed in the default model.

17. MAR06615, EC 2.7.4.6
   dADP + dTTP → dATP + dTDP  (mitochondria)
   Genes: NME1-NME2 or NME3 or NME4 or NME5 or NME7 or NME6 or NME1 or NME2
   Evidence: PMID 3026468
   MetaNetX MNXR103447 Closed in the default model.

18. MAR06612, EC 2.7.4.9
   dADP + dTDP ⇌ dATP + dTMP  (mitochondria)
   Genes: DTYMK
   Evidence: PMID 8024690
   MetaNetX MNXR103446

19. MAR04484, EC 3.1.3.5, 3.1.3.35
   dTMP + H2O → Pi + thymidine  (mitochondria)
   Genes: ACP3 or NT5C2 or NT5C1A or NT5C3A or NT5C or NT5E or NT5C3B or RBAK or NT5C1B or NT5M or NT5C1B-RDH14
   Evidence: PMID 14235544, 15262124, 15990964
   Rhea 11081, 11080; KEGG R01569; MetaNetX MNXR102035 Closed in the default model.

20. DTMP Kinase in Mitochondria
   ATP + dTMP → ADP + dTDP  (mitochondria)
   Genes: DTYMK
   Evidence: PMID 17403938
   Rhea 13518, 13517; MetaNetX MNXR97804

21. MAR06616, EC 2.7.4.6
   dADP + dTTP → dATP + dTDP  (nucleus)
   Genes: NME1-NME2 or NME3 or NME4 or NME5 or NME7 or NME6 or NME1 or NME2
   Evidence: PMID 3026468
   MetaNetX MNXR103447 Closed in the default model.

22. MAR03793, EC 2.6.1.40
   2-methyl-3-oxopropanoate + alanine → D-3-amino-isobutanoate + pyruvate  (mitochondria)
   Genes: AGXT2
   Evidence: PMID 5773299
   KEGG R02050; MetaNetX MNXR107287, MNXR97068 Closed in the default model.

23. MAR03931, EC 1.8.1.9
   H+ + NADPH + oxidized thioredoxin → NADP+ + thioredoxin  (cytosol)
   Genes: TXNRD2 or TXNRD3 or TXNRD1
   Evidence: PMID 10462449, 11060283, 15110392
   KEGG R02016; MetaNetX MNXR104766

24. MAR04008, EC 2.7.4.14, 2.7.4.4
   ADP + UDP ⇌ ATP + UMP  (cytosol)
   Genes: CMPK1
   Evidence: PMID 10462544, 11912132, 132087, 7581800, 8867780
   Rhea 24403, 24400; KEGG R00158; MetaNetX MNXR105118

25. MAR03970, EC 3.1.3.5
   H2O + UMP → Pi + uridine  (cytosol)
   Genes: NT5C2 or NT5C1A or NT5C3A or NT5C or NT5E or NT5C3B or NT5C1B or NT5M or NT5C1B-RDH14
   Rhea 29360, 29359; KEGG R00963; MetaNetX MNXR102032 Closed in the default model.

26. MAR03969, EC 2.7.1.48
   ITP + uridine → H+ + IDP + UMP  (cytosol)
   Genes: UCK1 or UCK2
   KEGG R00970; MetaNetX MNXR105164

27. MAR04579, EC 2.4.2.3
   Pi + uridine ⇌ ribose-1-phosphate + uracil  (cytosol)
   Genes: UPP2 or UPP1
   Evidence: PMID 8339277
   KEGG R01876; MetaNetX MNXR103377

28. MAR04343, EC 2.4.2.9
   PRPP + uracil → PPi + UMP  (cytosol)
   Genes: UPRT
   KEGG R00966

29. MAR05299, EC 2.7.1.48
   ATP + uridine → ADP + H+ + UMP  (cytosol)
   Genes: UCK1 or UCK2 or UCKL1
   Evidence: PMID 11306702, 9923963
   Rhea 16826, 16825; KEGG R00964; MetaNetX MNXR105162

30. MAR05352, EC 2.7.1.48
   dUTP + uridine → dUDP + H+ + UMP  (cytosol)
   Genes: UCK1 or UCK2 or UCKL1
   Evidence: PMID 11306702, 11494055, 64250, 9923963
   KEGG R02332; MetaNetX MNXR97823

31. MAR04034, EC 6.3.5.5
   2 ATP + glutamine + H2O + HCO3- → 2 ADP + carbamoyl-phosphate + glutamate + 2 H+ + Pi  (cytosol)
   Genes: CAD
   Evidence: PMID 2472341, 29209, 8089153
   KEGG R00575; MetaNetX MNXR96485

32. MAR04050, EC 2.1.3.2
   H+ + N-carbamoyl-L-aspartate + Pi ⇌ aspartate + carbamoyl-phosphate  (cytosol)
   Genes: CAD
   Evidence: PMID 13319326, 29209
   KEGG R01397; MetaNetX MNXR96080

33. MAR04036, EC 4.1.1.23
   H+ + orotidine-5-phosphate → CO2 + UMP  (cytosol)
   Genes: UMPS
   Evidence: PMID 856170, 8631878, 9042911
   KEGG R00965; MetaNetX MNXR102190 Closed in the default model.

34. MAR04059, EC 3.6.1.5, 3.6.1.6
   H2O + UDP → H+ + Pi + UMP  (endoplasmic reticulum)
   Genes: ENTPD2 or ENTPD1 or ENTPD3 or CANT1 or ENTPD5 or ENTPD8 or ENTPD4 or ENTPD6
   Evidence: PMID 10858452
   Rhea 64877, 64876; KEGG R00155; MetaNetX MNXR101931

35. MAR04060, EC 3.6.1.5, 3.6.1.6
   H2O + UDP → H+ + Pi + UMP  (extracellular)
   Genes: ENTPD2 or ENTPD1 or ENTPD3 or CANT1 or ENTPD5 or ENTPD8 or ENTPD4 or ENTPD6
   Evidence: PMID 10858452
   Rhea 64877, 64876; KEGG R00155; MetaNetX MNXR101931 Closed in the default model.

36. MAR04127, EC 3.6.1.8, 3.6.1.9, 3.6.1.45
   H2O + UDP-glucose → glucose-1-phosphate + 2 H+ + UMP  (cytosol)
   Genes: ENPP3 or NUDT14 or ENPP1
   Evidence: PMID 11579996, 11946484, 12429023, 12846830, 1315502, 2822037, 2848456, 3001038, 4403504, 7532398, 7860751, 8001561
   KEGG R00287; MetaNetX MNXR105070 Closed in the default model.

37. MAR04177, EC 3.1.3.5
   CMP + H2O → cytidine + Pi  (cytosol)
   Genes: ACP3 or NT5C2 or NT5C1A or NT5C3A or NT5C or NT5E or NT5C3B or RBAK or NT5C1B or NT5M or NT5C1B-RDH14
   Evidence: PMID 7479738
   Rhea 29368, 29367; KEGG R00511; MetaNetX MNXR102034 Closed in the default model.

38. MAR04182, EC 2.7.1.-
   cytidine + GTP → CMP + GDP + H+  (cytosol)
   Genes: FAM20B or FN3KRP or NOL9 or FN3K or FGGY
   Rhea 28163, 28162; KEGG R00517 Closed in the default model.

39. MAR04580, EC 3.5.4.5
   cytidine + H2O → NH3 + uridine  (cytosol)
   Genes: AICDA or CDA or APOBEC4
   Evidence: PMID 17066440, 17560270, 17640070, 17672864, 18306229
   KEGG R01878; MetaNetX MNXR97039 Closed in the default model.

40. MAR04676, EC 2.7.1.48
   cytidine + dUTP → CMP + dUDP + H+  (cytosol)
   Genes: UCK1 or UCK2 or UCKL1
   Evidence: PMID 11306702, 9923963
   KEGG R02372; MetaNetX MNXR97821

41. MAR04179, EC 3.1.3.5
   CMP + H2O → cytidine + Pi  (extracellular)
   Genes: ACP3 or NT5C2 or NT5C1A or NT5C3A or NT5C or NT5E or NT5C3B or RBAK or NT5C1B or NT5M or NT5C1B-RDH14
   Evidence: PMID 7479738
   Rhea 29368, 29367; KEGG R00511; MetaNetX MNXR102034 Closed in the default model.

42. MAR04192, EC 3.6.1.5
   CTP + H2O → CDP + H+ + Pi  (extracellular)
   Genes: ENTPD1 or ENTPD3 or ENTPD8
   Evidence: PMID 15652174, 16752921, 17095758
   Rhea 29388, 29387; KEGG R00569; MetaNetX MNXR102045

43. MAR04183, EC 3.6.1.5
   CDP + H2O → CMP + H+ + Pi  (extracellular)
   Genes: ENTPD1 or ENTPD3 or ENTPD8
   Evidence: PMID 15652174, 16752921, 17095758
   Rhea 64881, 64880; KEGG R00514; MetaNetX MNXR96559 Closed in the default model.

44. MAR04210, EC 2.7.1.40
   H+ + PEP + UDP → pyruvate + UTP  (cytosol)
   Genes: PKM or PKLR
   Evidence: PMID 1009117, 7154942
   Rhea 56950, 56948; KEGG R00659; MetaNetX MNXR103372 Closed in the default model.

45. MAR06627, EC 2.7.1.40
   dTDP + H+ + PEP ⇌ dTTP + pyruvate  (cytosol)
   Genes: PKM or PKLR
   Evidence: PMID 8967971, 10585400

46. MAR06614, EC 2.7.4.6
   dADP + dTTP → dATP + dTDP  (cytosol)
   Genes: NME1-NME2 or NME3 or NME4 or NME5 or NME7 or NME6 or NME1 or NME2
   Evidence: PMID 3026468
   MetaNetX MNXR103447 Closed in the default model.

47. MAR04635, EC 2.7.4.6
   ADP + dTTP → ATP + dTDP  (cytosol)
   Genes: NME1-NME2 or NME3 or NME4 or NME5 or NME7 or NME6 or NME1 or NME2
   Evidence: PMID 132087
   Rhea 27685, 27682; KEGG R02093; MetaNetX MNXR101937 Closed in the default model.

48. MAR04006, EC 2.7.4.6
   ADP + UTP → ATP + UDP  (cytosol)
   Genes: NME1-NME2 or NME3 or NME4 or NME5 or NME7 or NME6 or NME1 or NME2
   Evidence: PMID 132087
   Rhea 25101, 25098; KEGG R00156; MetaNetX MNXR101935 Closed in the default model.

49. MAR04032, EC 6.3.4.2
   ATP + NH3 + UTP → ADP + CTP + H+ + Pi  (cytosol)
   Genes: CTPS2 or CTPS1
   Evidence: PMID 10064135, 7695960, 8365402, 932036
   KEGG R00571; MetaNetX MNXR96944

50. MAR04028, EC 2.7.4.6
   ADP + CTP → ATP + CDP  (cytosol)
   Genes: NME1-NME2 or NME3 or NME4 or NME5 or NME7 or NME6 or NME1 or NME2
   Evidence: PMID 132087
   Rhea 25240, 25237; KEGG R00570; MetaNetX MNXR101936 Closed in the default model.

51. MAR04194, EC 6.3.4.2
   ATP + glutamine + H2O + UTP → ADP + CTP + glutamate + 2 H+ + Pi  (cytosol)
   Genes: CTPS2 or CTPS1
   Evidence: PMID 16820675, 932036
   KEGG R00573; MetaNetX MNXR96945

52. MAR04211, EC 3.6.1.19
   H2O + UTP → H+ + PPi + UMP  (extracellular)
   Genes: ITPA
   Evidence: PMID 15652174, 16752921, 17095758
   Rhea 29396, 29395; KEGG R00662; MetaNetX MNXR102055

53. MAR04345, EC 1.3.1.2
   5,6-Dihydrouracil + NADP+ → H+ + NADPH + uracil  (cytosol)
   Genes: DPYD
   Evidence: PMID 15450176, 8429016
   Rhea 18096, 18093; KEGG R00978; MetaNetX MNXR97814 Closed in the default model.

54. MAR04346, EC 3.5.2.2
   5,6-Dihydrouracil + H2O → 3-ureidopropionate + H+  (cytosol)
   Genes: DPYSL2 or DPYSL3 or DPYS
   Evidence: PMID 2827580
   KEGG R02269; MetaNetX MNXR97432 Closed in the default model.

55. MAR04470, EC 1.3.1.2
   H+ + NADH + thymine → dihydrothymine + NAD+  (cytosol)
   Genes: DPYD
   Evidence: PMID 1260500, 8615641
   KEGG R01414; MetaNetX MNXR105323 Closed in the default model.

56. MAR04736, EC 3.5.2.2
   dihydrothymine + H2O → 3-ureidoisobutyrate + H+  (cytosol)
   Genes: DPYS
   Evidence: PMID 17065093
   KEGG R03055; MetaNetX MNXR107917, MNXR97433 Closed in the default model.

57. MAR04819, EC 3.5.1.6
   3-ureidoisobutyrate + H+ + H2O → CO2 + D-3-amino-isobutanoate + NH3  (cytosol)
   Genes: UPB1
   Evidence: PMID 10542323, 3678231
   KEGG R04666; MetaNetX MNXR109033, MNXR96346 Closed in the default model.

58. Beta-Ureidopropionase (D-3-Amino-Isobutanoate Forming), EC 3.5.1.6
   3-ureidoisobutyrate + 2 H+ + H2O → CO2 + D-3-amino-isobutanoate + NH4+  (cytosol)
   Genes: UPB1
   Evidence: PMID 11508704, 5773299
   MetaNetX MNXR96346 Closed in the default model.

59. MAR04471, EC 1.3.1.2
   H+ + NADH + thymine → dihydrothymine + NAD+  (mitochondria)
   Genes: DPYD
   Evidence: PMID 1260500, 8615641
   KEGG R01414; MetaNetX MNXR105323 Closed in the default model.

60. MAR04472, EC 1.3.1.2
   H+ + NADPH + thymine → dihydrothymine + NADP+  (cytosol)
   Genes: DPYD
   Evidence: PMID 15450176
   KEGG R01415; MetaNetX MNXR106979, MNXR97815 Closed in the default model.

61. MAR04577, EC 2.4.2.10
   orotidine-5-phosphate + PPi → orotate + PRPP  (cytosol)
   Genes: UMPS
   Evidence: PMID 6338005
   KEGG R01870; MetaNetX MNXR102231 Closed in the default model.

62. MAR04575, EC 1.3.5.2, 1.3.1.14
   (S)-dihydroorotate [cytosol] + ubiquinone [mitochondria] ⇌ orotate [cytosol] + ubiquinol [mitochondria]
   Genes: DHODH
   Evidence: PMID 184741, 199900, 216313, 2540819, 3733756, 6186531, 7196415, 8925840, 9179295
   KEGG R01869; MetaNetX MNXR97423, MNXR97424

63. MAR04608, EC 3.5.2.3
   (S)-dihydroorotate + H2O ⇌ H+ + N-carbamoyl-L-aspartate  (cytosol)
   Genes: CAD
   Evidence: PMID 2903106, 4831620
   Rhea 24299, 24296; KEGG R01993; MetaNetX MNXR97428

64. MAR04672, EC 3.5.4.13
   dCTP + H2O → dUTP + NH3  (cytosol)
   KEGG R02325 Closed in the default model.

65. MAR04673, EC 2.7.4.6
   ADP + dUTP → ATP + dUDP  (cytosol)
   Genes: NME1-NME2 or NME3 or NME4 or NME5 or NME7 or NME6 or NME1 or NME2
   Evidence: PMID 132087
   Rhea 28585, 28582; KEGG R02331; MetaNetX MNXR101938 Closed in the default model.

66. DUTP Diphosphatase
   dUTP + H2O → dUMP + H+ + PPi  (cytosol)
   Rhea 10249, 10248; MetaNetX MNXR97822 Closed in the default model.

67. MAR06622, EC 1.17.4.1
   thioredoxin + UTP → dUTP + H2O + oxidized thioredoxin  (nucleus)
   Genes: (RRM2B and TXN2 and RRM1 and RRM2) or (RRM2B and TXN and RRM1 and RRM2)
   Evidence: PMID 6997299, 8483833
   KEGG R02023

68. MAR06624, EC 2.7.1.21
   deoxyuridine + dGTP → dGDP + dUMP + H+  (mitochondria)
   Genes: TK2
   Evidence: PMID 11812127
   MetaNetX MNXR103518

69. MAR08072
   2-deoxy-D-ribose-1-phosphate + H2O → deoxyribose + Pi  (cytosol)
   MetaNetX MNXR94795 Closed in the default model.

70. MAR08637
   cytosine + H2O → NH3 + uracil  (cytosol)
   KEGG R00974; MetaNetX MNXR96928

71. 2-Deoxyguanosine 5-Triphosphate Pyrophosphohydrolase, EC 3.6.1.19
   H2O + dGTP ⇌ H+ + PPi + dGMP  (extracellular)
   Genes: ITPA
   Evidence: PMID 15652174, 16752921, 17095758
   Rhea 28365, 28362; MetaNetX MNXR102049

72. DTTP Nucleotidohydrolase, EC 3.6.1.39
   H2O + dTTP → H+ + Pi + dTDP  (extracellular)
   Genes: ENTPD1 or ENTPD3 or ENTPD8
   Evidence: PMID 1320895, 6097526, 6297538
   Rhea 19016, 19013; MetaNetX MNXR102048 Closed in the default model.

73. DTDP Diphosphohydrolase, EC 3.6.1.5
   H2O + dTDP → H+ + Pi + dTMP  (extracellular)
   Genes: ENTPD1 or ENTPD3 or ENTPD8
   Evidence: PMID 15652174, 16752921, 17095758
   Rhea 64963, 64960; MetaNetX MNXR97807 Closed in the default model.

Genes: NME1-NME2, NME3, NME4, NME5, NME7, NME6, NME1, NME2, AGXT2, TXNRD2, TXNRD3, TXNRD1, UCK1, UCK2, NT5C2, NT5C1A, NT5C3A, NT5C, NT5E, NT5C3B, NT5C1B, NT5M, NT5C1B-RDH14, CMPK1, CTPS2, CTPS1, CAD, UMPS, ACP3, RBAK, ENTPD2, ENTPD1, ENTPD3, CANT1, ENTPD5, ENTPD8, ENTPD4, ENTPD6, ENPP3, NUDT14, ENPP1, FAM20B, FN3KRP, NOL9, FN3K, FGGY, PKM, PKLR, ITPA, UPRT, DPYD, DPYSL2, DPYSL3, DPYS, TYMP, PNP, DCK, AICDA, CDA, UPP2, UPP1, APOBEC4, DHODH, DTYMK, DUT, TYMS, UCKL1, UPB1, RRM2B, TXN2, RRM1, RRM2, TXN, TK1, TK2

Subsystem: Pyrimidine metabolism